SRR9222236.asm1 (Gibbons-Lab/2021_microbiome_course_data): Glyoxylate and dicarboxylate metabolism
Organism: an organism or community that the file does not name
5 reactions and 6 genes.
The model file names no subsystems; reactions are grouped by the subsystem or pathway that their identifiers have in BiGG, VMH, KEGG or MetaCyc, so a group may be only a fragment of its pathway.

- 4 Hydroxy 2 oxoglutarate <=> Glyoxylate + Pyruvate in the cytosol. 2-dehydro-3-deoxy-phosphogluconate aldolase (EC 4.1.3.16, 4.1.3.42), encoded by k79_24_14.
- Glyoxylate + H2O + NAD+ => 2 H+ + NADH + Oxalate in the cytosol. Glyoxylate oxidase, encoded by k79_68_33 or k79_99_63.
- Glyoxylate + L-Serine <=> Glycine + Hydroxypyruvate in the cytosol. Serine-glyoxilate aminotransferase (EC 2.6.1.45), encoded by k79_100_2.
- Glycine + H2O + O2 => Glyoxylate + Hydrogen peroxide + Ammonium in the cytosol. Glycine oxidase (EC 1.4.3.19, 1.4.3.3), encoded by k79_64_15.
- 2-Hydroxy-3-oxopropanoate + H+ + NADPH => (R)-Glycerate + NADP+ in the cytosol. Tartronate semialdehyde reductase (NADP), encoded by k79_39_27.